PST_model (zhaoxin1010/zhaoxin): Alanine, aspartate and glutamate metabolism
Organism: an organism or community that the file does not name
17 reactions.
The model file names no subsystems; reactions are grouped by the subsystem or pathway that their identifiers have in BiGG, VMH, KEGG or MetaCyc, so a group may be only a fragment of its pathway.

reaction | equation | compartment | EC | gene rule | PMID
rxn00503: L-1-Pyrroline-5-carboxylate:NAD+ oxidoreductase | 1_Pyrroline_5_carboxylate + 2 H2O + NAD -> H + L_Glutamate + NADH | cytosol | 1.5.1.12 | - | -
R00093: L-glutamate:NAD+ oxidoreductase (transaminating) | 2 L_Glutamate + NAD -> 2_Oxoglutarate + H + L_Glutamine + NADH | cytosol | - | - | -
R00258: L-Alanine:2-oxoglutarate aminotransferase | 2_Oxoglutarate + L_Alanine <-> L_Glutamate + Pyruvate | cytosol | - | - | -
rxn00187: L-Glutamate:ammonia ligase (ADP-forming) | ATP + L_Glutamate + NH3 -> ADP + H + L_Glutamine + Phosphate | cytosol | 6.3.1.2 | - | -
rxn00555: L-Glutamine:D-fructose-6-phosphate aminotransferase (hexose | D_fructose_6_phosphate + L_Glutamine <-> D_Glucosamine_phosphate + L_Glutamate | cytosol | 2.6.1.16 | - | -
rxn00260: L-Aspartate:2-oxoglutarate aminotransferase | 2_Oxoglutarate + L_Aspartate <-> L_Glutamate + Oxaloacetate | cytosol | 2.6.1.1 | - | -
rxn00184: L-Glutamate:NADP+ oxidoreductase (deaminating) | H2O + L_Glutamate + NADP <-> 2_Oxoglutarate + H + NADPH + NH3 | cytosol | 1.4.1.3, 1.4.1.4 | - | -
rxn00085: L-Glutamate:NADP+ oxidoreductase (transaminating) | 2_Oxoglutarate + H + L_Glutamine + NADPH -> 2 L_Glutamate + NADP | cytosol | 1.4.1.13 | - | -
rxn01204: 4-Aminobutanoate:2-oxoglutarate aminotransferase | 2_Oxoglutarate + GABA <-> 4_Oxobutanoate + L_Glutamate | cytosol | 2.6.1.19 | - | -
rxn00182: L-Glutamate:NAD+ oxidoreductase (deaminating) | H2O + L_Glutamate + NAD <-> 2_Oxoglutarate + H + NADH + NH3 | cytosol | 1.4.1.2, 1.4.1.3, 1.4.1.4 | - | -
rxn00189: L-Glutamine amidohydrolase | H2O + L_Glutamine -> L_Glutamate + NH3 | cytosol | 3.5.1.2, 3.5.1.38, 6.3.5.4 | - | -
rxn00416: L-aspartate:L-glutamine amido-ligase (AMP-forming) | ATP + H2O + L_Aspartate + L_Glutamine -> AMP + L_Asparagine + L_Glutamate + PPi | cytosol | 6.3.5.4 | - | -
R00485: L-Asparagine amidohydrolase | H2O + L_Asparagine -> L_Aspartate + NH3 | cytosol | - | - | -
rxn00262: L-Aspartic acid:oxygen oxidoreductase (deaminating) | H2O + L_Aspartate + O2 -> H2O2 + NH3 + Oxaloacetate | cytosol | 1.4.3.16, 1.4.3.2 | - | -
rxn01434: L-Citrulline:L-aspartate ligase (AMP-forming) | ATP + Citrulline + L_Aspartate <-> AMP + L_Argininosuccinate + PPi | cytosol | 6.3.4.5 | - | -
rxn00802: N-(L-Argininosuccinate) arginie-lyase | L_Argininosuccinate <-> Fumarate + L_Arginine | cytosol | 4.3.2.1 | - | -
rxn00347: L-Aspartate ammonia-lyase | L_Aspartate -> Fumarate + NH3 | cytosol | 3.5.1.38, 4.3.1.1 | - | -